One subsystem of Path2Models BMID000000142712, a genome-scale metabolic model of Chlamydia trachomatis A/363: 13 reactions and 6 genes.
The model assigns no subsystems; reactions are grouped by the KEGG pathway of their KEGG reaction, so a group may be only a fragment of its pathway. Arrows are two-way because the pipeline did not curate directions.

reaction | equation | compartment | EC | gene rule | PMID
dihydrofolate:NAD+ oxidoreductase | H(+) + NADH(2-) + folate ⇌ dihydrofolate(2-) + NAD(+) | intracellular | 1.5.1.3 | A363_00657 | -
5,6,7,8-tetrahydrofolate:NAD+ oxidoreductase | H(+) + NADH(2-) + dihydrofolate(2-) ⇌ (6S)-5,6,7,8-tetrahydrofolate + NAD(+) | intracellular | 1.5.1.3 | A363_00657 | -
5,6,7,8-tetrahydrofolate:NAD+ oxidoreductase | 2 H(+) + 2 NADH(2-) + folate ⇌ (6S)-5,6,7,8-tetrahydrofolate + 2 NAD(+) | intracellular | 1.5.1.3 | A363_00657 | -
5,6,7,8-tetrahydrofolate:NADP+ oxidoreductase | H(+) + dihydrofolate(2-) + NADPH ⇌ NADP(+) + (6S)-5,6,7,8-tetrahydrofolate | intracellular | 1.5.1.3 | A363_00657 or MetaCyc_GJU4_645_MONOMER | -
dihydrofolate:NADP+ oxidoreductase | H(+) + NADPH + folate ⇌ dihydrofolate(2-) + NADP(+) | intracellular | 1.5.1.3 | A363_00657 | -
7,8-dihydropteroate:L-glutamate ligase (ADP-forming) | H(+) + dihydrofolate(2-) + ADP + phosphate ⇌ ATP + L-glutamate + 7,8-dihydropteroate | intracellular | 6.3.2.12, 6.3.2.17 | - | -
2-amino-4-hydroxy-6-hydroxymethyl-7,8-dihydropteridine-diphosphate:4-aminobenzoate 2-amino-4-hydroxydihydropteridine-6-methenyltransferase | 2-Amino-4-hydroxy-6-hydroxymethyl-7,8-dihydropteridine diphosphate + 4-aminobenzoate ⇌ diphosphate(3-) + 7,8-dihydropteroate | intracellular | 2.5.1.15 | A363_00658 | -
2-amino-4-hydroxy-6-hydroxymethyl-7,8-dihydropteridine:4-aminobenzoate 2-amino-4-hydroxydihydropteridine-6-methenyltransferase | H2O + 7,8-dihydropteroate ⇌ 4-aminobenzoate + 2-amino-6-(hydroxymethyl)-7,8-dihydropteridin-4-ol | intracellular | 2.5.1.15 | A363_00658 | -
ATP:2-amino-4-hydroxy-6-hydroxymethyl-7,8-dihydropteridine 6'-pyrophosphotransferase | H(+) + 2-Amino-4-hydroxy-6-hydroxymethyl-7,8-dihydropteridine diphosphate + AMP ⇌ ATP + 2-amino-6-(hydroxymethyl)-7,8-dihydropteridin-4-ol | intracellular | 2.7.6.3 | A363_00658 or MetaCyc_GJU4_646_MONOMER | -
2-amino-4-hydroxy-6-(D-erythro-1,2,3-trihydroxypropyl)-7,8-dihydropteridine glycolaldehyde-lyase | 7,8-dihydroneopterin ⇌ glycolaldehyde + 2-amino-6-(hydroxymethyl)-7,8-dihydropteridin-4-ol | intracellular | 4.1.2.25 | A363_00659 or MetaCyc_GJU4_647_MONOMER | -
R04638 | H2O + 7,8-dihydroneopterin 3'-triphosphate(4-) ⇌ H(+) + diphosphate(3-) + 7,8-dihydroneopterin 3'-phosphate(2-) | intracellular | 3.6.1.-, 3.6.1.n4 | - | -
R04621 | phosphate + 7,8-dihydroneopterin ⇌ 7,8-dihydroneopterin 3'-phosphate(2-) + H2O | intracellular | 3.6.1.- | - | -
5,6,7,8-tetrahydrofolate:NADP+ oxidoreductase | 2 H(+) + 2 NADPH + folate ⇌ 2 NADP(+) + (6S)-5,6,7,8-tetrahydrofolate | intracellular | 1.5.1.3 | A363_00657 | -

Genes: A363_00657, MetaCyc_GJU4_645_MONOMER, A363_00658, MetaCyc_GJU4_646_MONOMER, A363_00659, MetaCyc_GJU4_647_MONOMER

Subsystem: Folate biosynthesis